Valine, leucine and isoleucine degradation in an organism or community that the file does not name
Subsystem of Gonzalez2010_N_pharaonis_metabolism (ankueken/concordant_complexes), a genome-scale metabolic model of an organism or community that the file does not name. It holds 22 reactions.
The model file names no subsystems; reactions are grouped by the subsystem or pathway that their identifiers have in BiGG, VMH, KEGG or MetaCyc, so a group may be only a fragment of its pathway.

- L-Valine + 2-Oxoglutarate <-> L-Glutamate + 3-Methyl-2-oxobutanoic acid in the intracellular. L-Valine:2-oxoglutarate aminotransferase, no gene assigned.
- L-Leucine + 2-Oxoglutarate <-> 4-Methyl-2-oxopentanoate + L-Glutamate in the intracellular. L-Leucine:2-oxoglutarate aminotransferase, no gene assigned.
- L-Isoleucine + 2-Oxoglutarate <-> L-Glutamate + (3R)-3-Methyl-2-oxopentanoic acid in the intracellular. L-Isoleucine:2-oxoglutarate aminotransferase, no gene assigned.
- CoA + S-(3-Methylbutanoyl)-dihydrolipoamide -> Dihydrolipoamide + 3-Methylbutanoyl-CoA in the intracellular. 2.3.1.-, no gene assigned.
- FAD + 3-Methylbutanoyl-CoA -> 3-Methylcrotonyl-CoA + FADH2 in the intracellular. 3-Methylbutanoyl-CoA:(acceptor) 2,3-oxidoreductase, no gene assigned.
- 3-Hydroxyisovaleryl-CoA <-> 3-Methylcrotonyl-CoA + H2O in the intracellular. 3-Hydroxyisopentyl-CoA hydro-lyase, no gene assigned.
- 3-Methylcrotonyl-CoA + ATP + HCO3- -> ADP + Orthophosphate + 3-Methylglutaconyl-CoA + H+ in the intracellular. 6.4.1.4, no gene assigned.
- (S)-3-Hydroxy-3-methylglutaryl-CoA <-> H2O + 3-Methylglutaconyl-CoA in the intracellular. 4.2.1.18, no gene assigned.
- S-(2-Methylpropanoyl)-dihydrolipoamide + CoA -> 2-Methylpropanoyl-CoA + Dihydrolipoamide in the intracellular. 2.3.1.-, no gene assigned.
- 2-Methylpropanoyl-CoA + FAD -> 2-Methylprop-2-enoyl-CoA + FADH2 in the intracellular. 2-Methylpropanoyl-CoA:(acceptor) 2,3-oxidoreductase, no gene assigned.
- 2-Methylprop-2-enoyl-CoA + H2O -> (S)-3-Hydroxyisobutyryl-CoA in the intracellular. (S)-3-Hydroxyisobutyryl-CoA hydro-lyase, no gene assigned.
- H2O + (S)-3-Hydroxyisobutyryl-CoA -> CoA + (S)-3-Hydroxyisobutyrate + H+ in the intracellular. 3.1.2.4, no gene assigned.
- NAD+ + (S)-3-Hydroxyisobutyrate <-> NADH + (S)-Methylmalonate semialdehyde + H+ in the intracellular. 3-Hydroxy-2-methylpropanoate:NAD+ oxidoreductase, no gene assigned.
- CoA + NAD+ + (S)-Methylmalonate semialdehyde -> Propanoyl-CoA + CO2 + NADH in the intracellular. (S)-Methylmalonate semialdehyde:NAD+ oxidoreductase, no gene assigned.
- Propanoyl-CoA + ATP + HCO3- -> ADP + Orthophosphate + (S)-2-Methyl-3-oxopropanoyl-CoA + H+ in the intracellular. Propanoyl-CoA:carbon-dioxide ligase (ADP-forming), no gene assigned.
- (S)-2-Methyl-3-oxopropanoyl-CoA <-> (R)-2-Methyl-3-oxopropanoyl-CoA in the intracellular. (R)-2-Methyl-3-oxopropanoyl-CoA 2-epimerase, no gene assigned.
- (R)-2-Methyl-3-oxopropanoyl-CoA <-> Succinyl-CoA in the intracellular. (R)-2-Methyl-3-oxopropanoyl-CoA CoA-carbonylmutase, no gene assigned.
- CoA + S-(2-Methylbutanoyl)-dihydrolipoamide -> Dihydrolipoamide + 2-Methylbutanoyl-CoA in the intracellular. 2.3.1.-, no gene assigned.
- FAD + 2-Methylbutanoyl-CoA -> FADH2 + 2-Methylbut-2-enoyl-CoA in the intracellular. 2-Methylbutanoyl-CoA:(acceptor) 2,3-oxidoreductase, no gene assigned.
- H2O + 2-Methylbut-2-enoyl-CoA -> (2S,3S)-3-Hydroxy-2-methylbutanoyl-CoA in the intracellular. (2S,3S)-3-Hydroxy-2-methylbutanoyl-CoA hydro-liase, no gene assigned.
- NAD+ + (2S,3S)-3-Hydroxy-2-methylbutanoyl-CoA <-> NADH + 2-Methylacetoacetyl-CoA + H+ in the intracellular. (2S,3S)-3-Hydroxy-2-methylbutanoyl-CoA:NAD+ oxidoreductase, no gene assigned.
- CoA + 2-Methylacetoacetyl-CoA -> Propanoyl-CoA + Acetyl-CoA in the intracellular. 2.3.1.16, no gene assigned.